A KEGG organism pathway
Organism: Microbacterium plantarum (Prokaryotes > Bacteria > Actinomycetota > Microbacterium)
Projected from a reference pathway through KEGG orthologs, so not all of it need apply to this organism.
Only part of this genome's gene assignments is listed here.

Reaction sequence 1
(1) D-Fructose 6-phosphate => D-Glucosamine 6-phosphate. L-Glutamine + D-Fructose 6-phosphate <=> L-Glutamate + D-Glucosamine 6-phosphate (R00768, EC 2.6.1.16). Catalysed by glutamine---fructose-6-phosphate transaminase (isomerizing): glmS (VC184_13235).
(2) D-Glucosamine 6-phosphate => alpha-D-Glucosamine 1-phosphate. alpha-D-Glucosamine 1-phosphate <=> D-Glucosamine 6-phosphate (R02060, EC 5.4.2.10). Catalysed by phosphoglucosamine mutase: glmM (VC184_13270).
(3) alpha-D-Glucosamine 1-phosphate => N-Acetyl-alpha-D-glucosamine 1-phosphate. Acetyl-CoA + alpha-D-Glucosamine 1-phosphate <=> CoA + N-Acetyl-alpha-D-glucosamine 1-phosphate (R05332, EC 2.3.1.157). Catalysed by bifunctional UDP-N-acetylglucosamine pyrophosphorylase / glucosamine-1-phosphate N-acetyltransferase: glmU (VC184_08825).
(4) N-Acetyl-alpha-D-glucosamine 1-phosphate => UDP-N-acetyl-alpha-D-glucosamine. UTP + N-Acetyl-alpha-D-glucosamine 1-phosphate <=> Diphosphate + UDP-N-acetyl-alpha-D-glucosamine (R00416, EC 2.7.7.23). Catalysed by bifunctional UDP-N-acetylglucosamine pyrophosphorylase / glucosamine-1-phosphate N-acetyltransferase: glmU.
(5) UDP-N-acetyl-alpha-D-glucosamine => UDP-N-acetyl-3-(1-carboxyvinyl)-D-glucosamine. Phosphoenolpyruvate + UDP-N-acetyl-alpha-D-glucosamine <=> UDP-N-acetyl-3-(1-carboxyvinyl)-D-glucosamine + Orthophosphate (R00660, EC 2.5.1.7). Catalysed by UDP-N-acetylglucosamine 1-carboxyvinyltransferase: murA (VC184_06925).
(6) UDP-N-acetyl-3-(1-carboxyvinyl)-D-glucosamine => UDP-N-acetylmuramate. UDP-N-acetylmuramate + NAD+ <=> UDP-N-acetyl-3-(1-carboxyvinyl)-D-glucosamine + NADH + H+ (R03191, EC 1.3.1.98). Catalysed by UDP-N-acetylmuramate dehydrogenase: VC184_03815. Alternatively: UDP-N-acetylmuramate + NADP+ <=> UDP-N-acetyl-3-(1-carboxyvinyl)-D-glucosamine + NADPH + H+ (R03192, EC 1.3.1.98). Catalysed by UDP-N-acetylmuramate dehydrogenase: VC184_03815.

Reaction sequence 2
(1) alpha-D-Glucose => alpha-D-Glucose 6-phosphate. ATP + alpha-D-Glucose <=> ADP + alpha-D-Glucose 6-phosphate (R01786, EC 2.7.1.2). Catalysed by glucokinase: VC184_05325, VC184_14600. Alternatively: Polyphosphate + alpha-D-Glucose <=> Polyphosphate + alpha-D-Glucose 6-phosphate (R02189, EC 2.7.1.63). Catalysed by polyphosphate glucokinase: VC184_05965.
(2) alpha-D-Glucose 6-phosphate => D-Glucose 1-phosphate. D-Glucose 1-phosphate <=> alpha-D-Glucose 6-phosphate (R00959, EC 5.4.2.2). Catalysed by phosphoglucomutase: pgm (VC184_02755).
(3) D-Glucose 1-phosphate => UDP-glucose. UTP + D-Glucose 1-phosphate <=> Diphosphate + UDP-glucose (R00289, EC 2.7.7.9). Catalysed by UTP--glucose-1-phosphate uridylyltransferase: galU (VC184_09640).

Reaction sequence 3
(1) D-Glucose 1-phosphate => dTDP-glucose. dTTP + D-Glucose 1-phosphate <=> Diphosphate + dTDP-glucose (R02328, EC 2.7.7.24). Catalysed by glucose-1-phosphate thymidylyltransferase: rfbA (VC184_12165).
(2) dTDP-glucose => dTDP-4-oxo-6-deoxy-D-glucose. dTDP-glucose <=> dTDP-4-oxo-6-deoxy-D-glucose + H2O (R06513, EC 4.2.1.46). Catalysed by dTDP-glucose 4,6-dehydratase: rfbB (VC184_12170).
(3) dTDP-4-oxo-6-deoxy-D-glucose <=> dTDP-4-dehydro-beta-L-rhamnose (R06514, EC 5.1.3.13). Catalysed by dTDP-4-dehydrorhamnose 3,5-epimerase/reductase: VC184_12175.
(4) dTDP-4-dehydro-beta-L-rhamnose => dTDP-L-rhamnose. dTDP-L-rhamnose + NADP+ <=> dTDP-4-dehydro-beta-L-rhamnose + NADPH + H+ (R02777, EC 1.1.1.133). Catalysed by dTDP-4-dehydrorhamnose 3,5-epimerase/reductase: VC184_12175.

Reaction sequence 4
(1) D-Fructose 6-phosphate <=> D-Mannose 6-phosphate. D-Mannose 6-phosphate <=> D-Fructose 6-phosphate (R00772, EC 5.3.1.8). Catalysed by mannose-6-phosphate isomerase: manA (VC184_12030).
(2) D-Mannose 6-phosphate <=> D-Mannose 1-phosphate (R01818, EC 5.4.2.8). Catalysed by phosphomannomutase: VC184_12280.
(3) D-Mannose 1-phosphate => GDP-mannose. GTP + D-Mannose 1-phosphate <=> Diphosphate + GDP-mannose (R00885, EC 2.7.7.13). Catalysed by mannose-1-phosphate guanylyltransferase: VC184_12370.

Reaction sequence 5
(1) alpha-D-Galactose => alpha-D-Galactose 1-phosphate. ATP + alpha-D-Galactose <=> ADP + alpha-D-Galactose 1-phosphate (R01092, EC 2.7.1.6). Catalysed by galactokinase: galK (VC184_02485).
(2) alpha-D-Galactose 1-phosphate => UDP-alpha-D-galactose. UDP-glucose + alpha-D-Galactose 1-phosphate <=> D-Glucose 1-phosphate + UDP-alpha-D-galactose (R00955, EC 2.7.7.12). Catalysed by UDPglucose--hexose-1-phosphate uridylyltransferase: galT (VC184_02490).

Reaction sequence 6
(1) GDP-mannose => GDP-4-dehydro-6-deoxy-D-mannose. GDP-mannose <=> GDP-4-dehydro-6-deoxy-D-mannose + H2O (R00888, EC 4.2.1.47). Catalysed by GDPmannose 4,6-dehydratase: gmd (VC184_13570).
(2) GDP-4-dehydro-6-deoxy-D-mannose => GDP-L-fucose. GDP-L-fucose + NADP+ <=> GDP-4-dehydro-6-deoxy-D-mannose + NADPH + H+ (R05692, EC 1.1.1.271). Catalysed by GDP-L-fucose synthase: VC184_13575.

Reaction sequence 7
(1) UDP-glucose <=> UDP-alpha-D-galactose (R00291, EC 5.1.3.2). Catalysed by UDP-glucose 4-epimerase: galE (VC184_02500).
(2) UDP-alpha-D-galactose <=> UDP-alpha-D-galactofuranose (R00505, EC 5.4.99.9). Catalysed by UDP-galactopyranose mutase: glf (VC184_12075).

Further reactions
UDP-glucose => UDP-glucuronate. UDP-glucose + H2O + 2 NAD+ <=> UDP-glucuronate + 2 NADH + 2 H+ (R00286, EC 1.1.1.22). Catalysed by UDPglucose 6-dehydrogenase: VC184_13670.
UDP-N-acetyl-alpha-D-glucosamine <=> UDP-N-acetyl-D-mannosamine (R00420, EC 5.1.3.14). Catalysed by UDP-N-acetylglucosamine 2-epimerase (non-hydrolysing): VC184_12125.
D-Glucose 1-phosphate => ADP-glucose. ATP + D-Glucose 1-phosphate <=> Diphosphate + ADP-glucose (R00948, EC 2.7.7.27). Catalysed by glucose-1-phosphate adenylyltransferase: glgC (VC184_05810).
alpha-D-Glucose 6-phosphate <=> D-Fructose 6-phosphate (R13199, EC 5.3.1.9). Catalysed by glucose-6-phosphate isomerase: pgi (VC184_03255), VC184_05685.
UDP-L-arabinose <=> UDP-L-arabinofuranose (R09009, EC 5.4.99.9). Catalysed by UDP-galactopyranose mutase: glf.
D-Fructose => D-Fructose 6-phosphate. ATP + D-Fructose <=> ADP + D-Fructose 6-phosphate (R00760, EC 2.7.1.4). Catalysed by fructokinase: VC184_13830.

Name of this pathway: Biosynthesis of nucleotide sugars - Microbacterium plantarum
KEGG pathway mpln01250
Class: Pathway map

Modules complete in this genome
UDP-Glc biosynthesis, Glc => UDP-Glc (M00549)
UDP-Gal biosynthesis, Gal => UDP-Gal (M00554)
dTDP-L-Rha biosynthesis, Glc-1P => dTDP-L-Rha (M00793)
UDP-GlcNAc biosynthesis, prokaryotes, Fru-6P => UDP-GlcNAc (M00909)
UDP-MurNAc biosynthesis, Fru-6P => UDP-MurNAc (M00995)
GDP-L-Fuc biosynthesis, GDP-Man => GDP-L-Fuc (M01016)
UDP-Galf biosynthesis, UDP-Glc => UDP-Galf (M01004)
GDP-Man biosynthesis, Fru-6P => GDP-Man (M01000)
